195.3313 (emmamglass/PATHGENN): Carbon fixation in photosynthetic organisms
Organism: Campylobacter coli
3 reactions and 3 genes.
The model file names no subsystems; reactions are grouped by the subsystem or pathway that their identifiers have in BiGG, VMH, KEGG or MetaCyc, so a group may be only a fragment of its pathway.
Identifiers like ccc:G157_01760 are KEGG genes, often of other species, which seem to stand in for this genome's matching genes.

- ATP + D-Ribulose5-phosphate ⇌ D-Ribulose 1,5-bisphosphate + ADP + H+ in the cytosol. 5-phosphoribulose kinase (EC 2.7.1.19), encoded by ccc:G157_01760.
- D-fructose-6-phosphate + Glyceraldehyde3-phosphate ⇌ D-Xylulose5-phosphate + D-Erythrose4-phosphate in the cytosol. Transketolase, Putative (EC 2.2.1.1), encoded by ccc:G157_00550.
- Glycerone-phosphate + D-Erythrose4-phosphate ⇌ Sedoheptulose 1,7-bisphosphate in the cytosol. Sedoheptulose 1,7-Bisphosphate D-Glyceraldehyde-3-Phosphate-Lyase (EC 4.1.2.-, 4.1.2.13), encoded by ccf:YSQ_02585.